One subsystem of Bacillus_thermoamylovorans (opencobra/cobratoolbox), a genome-scale metabolic model of Caldibacillus thermoamylovorans: 11 reactions and 13 genes.

1. acyl-carrier protein synthase, EC 2.7.8.7
   Coenzyme A + apoprotein → proton + acyl carrier protein + adenosine 3',5'-bismonophosphate(4-)  (cytosol)
   Genes: g.239847.CDS.210 or g.239847.CDS.989

2. 2 dehydropantoate formaldehyde lyase 3 methyl 2 oxobutanoate forming
   2-Dehydropantoate ⇌ 3-methyl-2-oxobutanoate + formaldehyde  (cytosol)
   Genes: g.239847.CDS.928

3. 3-methyl-2-oxobutanoate hydroxymethyltransferase, EC 2.1.2.11
   Water + 3-methyl-2-oxobutanoate + 5,10-Methylenetetrahydrofolate → 2-Dehydropantoate + 5,6,7,8-Tetrahydrofolate  (cytosol)
   Genes: g.239847.CDS.2356 or g.239847.CDS.928

4. 2 dehydropantoate 2 reductase
   proton + Nicotinamide adenine dinucleotide phosphate - reduced + 2-Dehydropantoate ⇌ Nicotinamide adenine dinucleotide phosphate + (R)-Pantoate  (cytosol)
   Genes: g.239847.CDS.2598 or (g.239847.CDS.1981 or g.239847.CDS.1943) or (g.239847.CDS.1981 or g.239847.CDS.1943)

5. pantothenate synthase, EC 6.3.2.1
   ATP + beta-alanine + (R)-Pantoate → proton + AMP + Diphosphate + (R)-Pantothenate  (cytosol)
   Genes: g.239847.CDS.2030

6. pantothenate kinase, EC 2.7.1.33
   ATP + (R)-Pantothenate → proton + ADP + D-4'-Phosphopantothenate  (cytosol)
   Genes: g.239847.CDS.936 or g.239847.CDS.1984

7. phosphopantothenate-cysteine ligase, EC 6.3.2, 6.3.2.5
   ATP + L-cysteine + D-4'-Phosphopantothenate → proton + AMP + Diphosphate + N-((R)-4-Phosphopantothenoyl)-L-cysteine  (cytosol)
   Genes: g.239847.CDS.1352

8. phosphopantothenoylcysteine decarboxylase, EC 4.1.1.36
   proton + N-((R)-4-Phosphopantothenoyl)-L-cysteine → carbon dioxide + Pantetheine 4'-phosphate  (cytosol)
   Genes: g.239847.CDS.1352 and g.239847.CDS.1352

9. Phosphopantetheine adenylyltransferase (EC 2.7.7.3)
   proton + ATP + Pantetheine 4'-phosphate → Diphosphate + Dephospho-CoA  (cytosol)
   Genes: g.239847.CDS.1706

10. dephospho-CoA kinase, EC 2.7.1.24
   ATP + Dephospho-CoA → proton + ADP + Coenzyme A  (cytosol)
   Genes: g.239847.CDS.2403

11. (R)-4-Phosphopantothenate:L-cysteine ligase EC:6.3.2.5
   L-cysteine + CTP + D-4'-Phosphopantothenate → proton + Diphosphate + CMP + N-((R)-4-Phosphopantothenoyl)-L-cysteine  (cytosol)
   Genes: g.239847.CDS.1352

Genes: g.239847.CDS.928, g.239847.CDS.210, g.239847.CDS.989, g.239847.CDS.2403, g.239847.CDS.2598, g.239847.CDS.1981, g.239847.CDS.1943, g.239847.CDS.2356, g.239847.CDS.2030, g.239847.CDS.936, g.239847.CDS.1984, g.239847.CDS.1352, g.239847.CDS.1706

Subsystem: CoA synthesis